A KEGG organism pathway
Organism: Megalopta genalis (Eukaryotes > Animals > Insects > Hymenoptera) (part 2 of 9)
Genes are placed on KEGG's reference pathway by orthology. The organism may not use every step.

[Reaction sequence 6]
Step 2: 4-Methyl-2-oxopentanoate + Enzyme N6-(lipoyl)lysine => [Dihydrolipoyllysine-residue (2-methylpropanoyl)transferase] S-(3-methylbutanoyl)dihydrolipoyllysine. 4-Methyl-2-oxopentanoate + Thiamin diphosphate <=> 3-Methyl-1-hydroxybutyl-ThPP + CO2 (R07601, EC 1.2.4.4). Catalysed by 2-oxoisovalerate dehydrogenase E1 component subunit alpha: BckdhA (117221277); 2-oxoisovalerate dehydrogenase E1 component subunit beta: BckdhB (117223917). Then: 3-Methyl-1-hydroxybutyl-ThPP + Enzyme N6-(lipoyl)lysine <=> [Dihydrolipoyllysine-residue (2-methylpropanoyl)transferase] S-(3-methylbutanoyl)dihydrolipoyllysine + Thiamin diphosphate (R07602, EC 1.2.4.4). Catalysed by 2-oxoisovalerate dehydrogenase E1 component subunit alpha: BckdhA; 2-oxoisovalerate dehydrogenase E1 component subunit beta: BckdhB.
Step 3: [Dihydrolipoyllysine-residue (2-methylpropanoyl)transferase] S-(3-methylbutanoyl)dihydrolipoyllysine <=> 3-Methylbutanoyl-CoA + Enzyme N6-(dihydrolipoyl)lysine. 3-Methylbutanoyl-CoA + Enzyme N6-(dihydrolipoyl)lysine <=> CoA + [Dihydrolipoyllysine-residue (2-methylpropanoyl)transferase] S-(3-methylbutanoyl)dihydrolipoyllysine (R04097, EC 2.3.1.168). Catalysed by 2-oxoisovalerate dehydrogenase E2 component (dihydrolipoyl transacylase): Dbct (117230026).
Step 4: Enzyme N6-(dihydrolipoyl)lysine <=> Enzyme N6-(lipoyl)lysine. Reaction R07618 (117225797), as in step 6 of reaction sequence 4.
Step 5: From the product of step 3: 3-Methylbutanoyl-CoA <=> 3-Methylcrotonyl-CoA. 3-Methylbutanoyl-CoA + FAD <=> 3-Methylcrotonyl-CoA + FADH2 (R04095, EC 1.3.8.4, 1.3.8.7). Catalysed by acyl-CoA dehydrogenase: Mcad; isovaleryl-CoA dehydrogenase: 117220147.
Step 6: 3-Methylcrotonyl-CoA <=> 3-Methylglutaconyl-CoA. ATP + 3-Methylcrotonyl-CoA + HCO3- <=> ADP + Orthophosphate + 3-Methylglutaconyl-CoA (R04138, EC 6.4.1.4). Catalysed by 3-methylcrotonyl-CoA carboxylase alpha subunit: Mccc1 (117222695); 3-methylcrotonyl-CoA carboxylase beta subunit: Mccc2 (117226051).
Step 7: 3-Methylglutaconyl-CoA <=> (S)-3-Hydroxy-3-methylglutaryl-CoA. (S)-3-Hydroxy-3-methylglutaryl-CoA <=> 3-Methylglutaconyl-CoA + H2O (R02085, EC 4.2.1.18). Catalysed by methylglutaconyl-CoA hydratase: 117225638.
Step 8: (S)-3-Hydroxy-3-methylglutaryl-CoA <=> Acetoacetate. (S)-3-Hydroxy-3-methylglutaryl-CoA <=> Acetyl-CoA + Acetoacetate (R01360, EC 4.1.3.4). Catalysed by hydroxymethylglutaryl-CoA lyase: Hmgcl (117219686).

[Reaction sequence 7]
Step 1: UDP-glucose <=> UDP-glucuronate. UDP-glucose + H2O + 2 NAD+ <=> UDP-glucuronate + 2 NADH + 2 H+ (R00286, EC 1.1.1.22). Catalysed by UDPglucose 6-dehydrogenase: sgl (117221885).
Step 2: UDP-glucuronate <=> beta-D-Glucuronoside. UDP-glucuronate + ROH <=> UDP + beta-D-Glucuronoside (R01383, EC 2.4.1.17). Catalysed by glucuronosyltransferase: 117220614, 117225341, 117225342, 117227638, 117228807, 117229114.
Step 3: beta-D-Glucuronoside <=> D-Glucuronate. H2O + beta-D-Glucuronoside <=> D-Glucuronate + Alcohol (R01478, EC 3.2.1.31). Catalysed by beta-glucuronidase: 117222677.
Step 4: D-Glucuronate <=> L-Gulonate. L-Gulonate + NADP+ <=> D-Glucuronate + NADPH + H+ (R01481, EC 1.1.1.2). Catalysed by alcohol dehydrogenase (NADP+): 117221380, 117226642.
Step 5: L-Gulonate <=> 3-Dehydro-L-gulonate. L-Gulonate + NAD+ <=> 3-Dehydro-L-gulonate + NADH + H+ (R02640, EC 1.1.1.45). Catalysed by L-gulonate 3-dehydrogenase: Had1 (117225661).
Step 6: 3-Dehydro-L-gulonate <=> L-Xylulose. 3-Dehydro-L-gulonate <=> L-Xylulose + CO2 (R01905, EC 4.1.1.34). Catalysed by dehydro-L-gulonate decarboxylase: 117221309.
Step 7: L-Xylulose <=> Xylitol. Xylitol + NADP+ <=> L-Xylulose + NADPH + H+ (R01904, EC 1.1.1.10). Catalysed by L-xylulose reductase: 117217731.
Step 8: Xylitol <=> D-Xylulose. Xylitol + NAD+ <=> D-Xylulose + NADH + H+ (R01896, EC 1.1.1.14). Catalysed by L-iditol 2-dehydrogenase: 117230104.
Step 9: D-Xylulose <=> D-Xylulose 5-phosphate. ATP + D-Xylulose <=> ADP + D-Xylulose 5-phosphate (R01639, EC 2.7.1.17). Catalysed by xylulokinase: 117219888.

[Reaction sequence 8]
Step 1: AMP <=> IMP. AMP + H2O <=> IMP + Ammonia (R00181, EC 3.5.4.6). Catalysed by AMP deaminase: AMPdeam (117224289).
Step 2: IMP <=> Inosine. IMP + H2O <=> Inosine + Orthophosphate (R01126, EC 3.1.3.5). Catalysed by 5'-nucleotidase: Nt5b (117219514); 5'-nucleotidase: 117226463.
Step 3: From the substrate of step 1: AMP <=> Adenosine. AMP + H2O <=> Adenosine + Orthophosphate (R00183, EC 3.1.3.5). Catalysed by 5'-nucleotidase: Nt5b; 5'-nucleotidase: 117226463.
Step 4: Adenosine <=> Inosine. Adenosine + H2O <=> Inosine + Ammonia (R01560, EC 3.5.4.4). Catalysed by adenosine deaminase CECR1: 117222513.
Step 5: Inosine <=> Hypoxanthine. Inosine + Orthophosphate <=> Hypoxanthine + alpha-D-Ribose 1-phosphate (R01863, EC 2.4.2.1). Catalysed by purine-nucleoside phosphorylase: 117223469.
Step 6: Hypoxanthine <=> Xanthine. Hypoxanthine + NAD+ + H2O <=> Xanthine + NADH + H+ (R01768, EC 1.17.1.4). Catalysed by xanthine dehydrogenase/oxidase: ry (117218864), 117227018. Alternatively: Hypoxanthine + Oxygen + H2O <=> Xanthine + Hydrogen peroxide (R01769, EC 1.17.3.2). Catalysed by xanthine dehydrogenase/oxidase: ry, 117227018.
Step 7: Xanthine <=> Urate. Xanthine + NAD+ + H2O <=> Urate + NADH + H+ (R02103, EC 1.17.1.4). Catalysed by xanthine dehydrogenase/oxidase: ry, 117227018. Alternatively: Xanthine + H2O + Oxygen <=> Urate + Hydrogen peroxide (R02107, EC 1.17.3.2). Catalysed by xanthine dehydrogenase/oxidase: ry, 117227018.

[Reaction sequence 9]
Step 1: ADP <=> dADP. dADP + Thioredoxin disulfide + H2O <=> Thioredoxin + ADP (R02017, EC 1.17.4.1). Catalysed by ribonucleoside-diphosphate reductase subunit M1: RnrL (117223052); ribonucleoside-diphosphate reductase subunit M2: RnrS (117217615).
Step 2: dADP <=> dATP. ATP + dADP <=> ADP + dATP (R01137, EC 2.7.4.6). Catalysed by nucleoside-diphosphate kinase: 117220381, awd (117222310), nmdyn-D7 (117223437).
Step 3: New starting compound: GDP <=> dGDP. dGDP + Thioredoxin disulfide + H2O <=> GDP + Thioredoxin (R02019, EC 1.17.4.1). Catalysed by ribonucleoside-diphosphate reductase subunit M1: RnrL; ribonucleoside-diphosphate reductase subunit M2: RnrS.
Step 4: dGDP <=> dGTP. ATP + dGDP <=> ADP + dGTP (R01857, EC 2.7.4.6). Catalysed by nucleoside-diphosphate kinase: 117220381, awd, nmdyn-D7.
Step 5: New starting compound: CDP <=> dCDP. dCDP + Thioredoxin disulfide + H2O <=> Thioredoxin + CDP (R02024, EC 1.17.4.1). Catalysed by ribonucleoside-diphosphate reductase subunit M1: RnrL; ribonucleoside-diphosphate reductase subunit M2: RnrS.
Step 6: dCDP <=> dCTP. ATP + dCDP <=> ADP + dCTP (R02326, EC 2.7.4.6). Catalysed by nucleoside-diphosphate kinase: 117220381, awd, nmdyn-D7.
Step 7: New starting compound: UDP <=> dUDP. dUDP + Thioredoxin disulfide + H2O <=> Thioredoxin + UDP (R02018, EC 1.17.4.1). Catalysed by ribonucleoside-diphosphate reductase subunit M1: RnrL; ribonucleoside-diphosphate reductase subunit M2: RnrS.
Step 8: dUDP <=> dUTP. ATP + dUDP <=> ADP + dUTP (R02331, EC 2.7.4.6). Catalysed by nucleoside-diphosphate kinase: 117220381, awd, nmdyn-D7.

[Reaction sequence 10]
Step 1: (6Z,9Z,12Z,15Z,18Z,21Z)-Tetracosahexaenoyl-CoA => (2E,6Z,9Z,12Z,15Z,18Z,21Z)-Tetracosaheptaenoyl-CoA. (6Z,9Z,12Z,15Z,18Z,21Z)-Tetracosahexaenoyl-CoA + Oxygen <=> (2E,6Z,9Z,12Z,15Z,18Z,21Z)-Tetracosaheptaenoyl-CoA + Hydrogen peroxide (R07934, EC 1.3.3.6). Catalysed by acyl-CoA oxidase: 117222709, 117229279.
Step 2: (2E,6Z,9Z,12Z,15Z,18Z,21Z)-Tetracosaheptaenoyl-CoA => (3R,6Z,9Z,12Z,15Z,18Z,21Z)-3-Hydroxytetracosahexaenoyl-CoA. (3R,6Z,9Z,12Z,15Z,18Z,21Z)-3-Hydroxytetracosahexaenoyl-CoA <=> (2E,6Z,9Z,12Z,15Z,18Z,21Z)-Tetracosaheptaenoyl-CoA + H2O (R07935, EC 4.2.1.119). Catalysed by (3R)-3-hydroxyacyl-CoA dehydrogenase / 3a,7a,12a-trihydroxy-5b-cholest-24-enoyl-CoA hydratase / enoyl-CoA hydratase 2: Mfe2 (117224638).
Step 3: (3R,6Z,9Z,12Z,15Z,18Z,21Z)-3-Hydroxytetracosahexaenoyl-CoA => (6Z,9Z,12Z,15Z,18Z,21Z)-3-Oxotetracosahexaenoyl-CoA. (3R,6Z,9Z,12Z,15Z,18Z,21Z)-3-Hydroxytetracosahexaenoyl-CoA + NAD+ <=> (6Z,9Z,12Z,15Z,18Z,21Z)-3-Oxotetracosahexaenoyl-CoA + NADH + H+ (R07936, EC 1.1.1.-). Catalysed by (3R)-3-hydroxyacyl-CoA dehydrogenase / 3a,7a,12a-trihydroxy-5b-cholest-24-enoyl-CoA hydratase / enoyl-CoA hydratase 2: Mfe2.
Step 4: (6Z,9Z,12Z,15Z,18Z,21Z)-3-Oxotetracosahexaenoyl-CoA => (4Z,7Z,10Z,13Z,16Z,19Z)-Docosahexaenoyl-CoA. (4Z,7Z,10Z,13Z,16Z,19Z)-Docosahexaenoyl-CoA + Acetyl-CoA <=> CoA + (6Z,9Z,12Z,15Z,18Z,21Z)-3-Oxotetracosahexaenoyl-CoA (R07937, EC 2.3.1.176). Catalysed by sterol carrier protein 2: ScpX (117223593).
Step 5: New starting compound: (6Z,9Z,12Z,15Z,18Z)-Tetracosapentaenoyl-CoA => (2E,6Z,9Z,12Z,15Z,18Z)-Tetracosahexaenoyl-CoA. (6Z,9Z,12Z,15Z,18Z)-Tetracosapentaenoyl-CoA + Oxygen <=> (2E,6Z,9Z,12Z,15Z,18Z)-Tetracosahexaenoyl-CoA + Hydrogen peroxide (R07950, EC 1.3.3.6). Catalysed by acyl-CoA oxidase: 117222709, 117229279.
Step 6: (2E,6Z,9Z,12Z,15Z,18Z)-Tetracosahexaenoyl-CoA => (3R,6Z,9Z,12Z,15Z,18Z)-3-Hydroxytetracosapentaenoyl-CoA. (3R,6Z,9Z,12Z,15Z,18Z)-3-Hydroxytetracosapentaenoyl-CoA <=> (2E,6Z,9Z,12Z,15Z,18Z)-Tetracosahexaenoyl-CoA + H2O (R07951, EC 4.2.1.119). Catalysed by (3R)-3-hydroxyacyl-CoA dehydrogenase / 3a,7a,12a-trihydroxy-5b-cholest-24-enoyl-CoA hydratase / enoyl-CoA hydratase 2: Mfe2.
Step 7: (3R,6Z,9Z,12Z,15Z,18Z)-3-Hydroxytetracosapentaenoyl-CoA => (6Z,9Z,12Z,15Z,18Z)-3-Oxotetracosapentaenoyl-CoA. (3R,6Z,9Z,12Z,15Z,18Z)-3-Hydroxytetracosapentaenoyl-CoA + NAD+ <=> (6Z,9Z,12Z,15Z,18Z)-3-Oxotetracosapentaenoyl-CoA + NADH + H+ (R07952, EC 1.1.1.-). Catalysed by (3R)-3-hydroxyacyl-CoA dehydrogenase / 3a,7a,12a-trihydroxy-5b-cholest-24-enoyl-CoA hydratase / enoyl-CoA hydratase 2: Mfe2.
Step 8: (6Z,9Z,12Z,15Z,18Z)-3-Oxotetracosapentaenoyl-CoA => (4Z,7Z,10Z,13Z,16Z)-Docosapentaenoyl-CoA. (4Z,7Z,10Z,13Z,16Z)-Docosapentaenoyl-CoA + Acetyl-CoA <=> CoA + (6Z,9Z,12Z,15Z,18Z)-3-Oxotetracosapentaenoyl-CoA (R07953, EC 2.3.1.176). Catalysed by sterol carrier protein 2: ScpX.

[Reaction sequence 11]
Step 1: Glycine <=> 5-Aminolevulinate. Succinyl-CoA + Glycine <=> 5-Aminolevulinate + CoA + CO2 (R00830, EC 2.3.1.37). Catalysed by 5-aminolevulinate synthase: Alas (117229182).
Step 2: 5-Aminolevulinate <=> Porphobilinogen. 2 5-Aminolevulinate <=> Porphobilinogen + 2 H2O (R00036, EC 4.2.1.24). Catalysed by porphobilinogen synthase: Pbgs (117229392).
Step 3: Porphobilinogen <=> Hydroxymethylbilane. 4 Porphobilinogen + H2O <=> Hydroxymethylbilane + 4 Ammonia (R00084, EC 2.5.1.61). Catalysed by hydroxymethylbilane synthase: l(3)02640 (117224973).
Step 4: Hydroxymethylbilane <=> Uroporphyrinogen III. Hydroxymethylbilane <=> Uroporphyrinogen III + H2O (R03165, EC 4.2.1.75). Catalysed by uroporphyrinogen-III synthase: Uros1 (117217586).
Step 5: Uroporphyrinogen III <=> Coproporphyrinogen III. Uroporphyrinogen III <=> Coproporphyrinogen III + 4 CO2 (R03197, EC 4.1.1.37). Catalysed by uroporphyrinogen decarboxylase: Urod (117217675).
Step 6: Coproporphyrinogen III <=> Protoporphyrinogen IX. Coproporphyrinogen III + Oxygen <=> Protoporphyrinogen IX + 2 CO2 + 2 H2O (R03220, EC 1.3.3.3). Catalysed by coproporphyrinogen III oxidase: Coprox (117220689).
Step 7: Protoporphyrinogen IX <=> Protoporphyrin. Protoporphyrinogen IX + 3 Oxygen <=> Protoporphyrin + 3 Hydrogen peroxide (R03222, EC 1.3.3.4). Catalysed by protoporphyrinogen/coproporphyrinogen III oxidase: Ppox (117225197).
Step 8: Protoporphyrin <=> Heme. Protoporphyrin + Fe2+ <=> Heme + 2 H+ (R00310, EC 4.98.1.1). Catalysed by protoporphyrin/coproporphyrin ferrochelatase: FeCH (117218569).

[Reaction sequence 12 (genes listed for only part of it)]
Step 1: 4-Hydroxybenzoate + all-trans-Polyprenyl diphosphate <=> 4-Hydroxy-3-polyprenylbenzoate. all-trans-Polyprenyl diphosphate + 4-Hydroxybenzoate <=> 4-Hydroxy-3-polyprenylbenzoate + Diphosphate (R05000, EC 2.5.1.39). Catalysed by 4-hydroxybenzoate polyprenyltransferase: Coq2 (117220718).
Step 2: 4-Hydroxy-3-polyprenylbenzoate <=> 3,4-Dihydroxy-5-polyprenylbenzoate. 4-Hydroxy-3-polyprenylbenzoate + 2 Reduced [2Fe-2S] ferredoxin + Oxygen + 2 H+ <=> 3,4-Dihydroxy-5-polyprenylbenzoate + 2 Oxidized [2Fe-2S] ferredoxin + H2O (R08770, EC 1.14.15.45). Catalysed by 4-hydroxy-3-polyprenylbenzoate 5-hydroxylase / 2-methoxy-6-polyprenylphenol 4-hydroxylase: Coq6 (117221403).
Step 3: 3,4-Dihydroxy-5-polyprenylbenzoate <=> 3-Methoxy-4-hydroxy-5-polyprenylbenzoate. 3,4-Dihydroxy-5-polyprenylbenzoate + S-Adenosyl-L-methionine <=> 3-Methoxy-4-hydroxy-5-polyprenylbenzoate + S-Adenosyl-L-homocysteine (R08771, EC 2.1.1.114). Catalysed by polyprenyldihydroxybenzoate methyltransferase / 3-demethylubiquinol 3-O-methyltransferase: Coq3 (117227011).
Step 4: 3-Methoxy-4-hydroxy-5-polyprenylbenzoate <=> 2-Polyprenyl-6-methoxyphenol. 3-Methoxy-4-hydroxy-5-polyprenylbenzoate <=> 2-Polyprenyl-6-methoxyphenol + CO2 (R08772, EC 4.1.1.130). Catalysed by 4-hydroxy-3-methoxy-5-polyprenylbenzoate decarboxylase: 117223782.
Step 5: 2-Polyprenyl-6-methoxyphenol <=> 2-Methoxy-6-all-trans-polyprenyl-1,4-benzoquinol. 2-Polyprenyl-6-methoxyphenol + 2 Reduced [2Fe-2S] ferredoxin + Oxygen + 2 H+ <=> 2-Methoxy-6-all-trans-polyprenyl-1,4-benzoquinol + 2 Oxidized [2Fe-2S] ferredoxin + H2O (R13426, EC 1.14.15.46). Catalysed by 4-hydroxy-3-polyprenylbenzoate 5-hydroxylase / 2-methoxy-6-polyprenylphenol 4-hydroxylase: Coq6.
Step 6: 2-Methoxy-6-all-trans-polyprenyl-1,4-benzoquinol <=> 5-Methoxy-2-methyl-3-(all-trans-polyprenyl)benzene-1,4-diol. S-Adenosyl-L-methionine + 2-Methoxy-6-all-trans-polyprenyl-1,4-benzoquinol <=> S-Adenosyl-L-homocysteine + 5-Methoxy-2-methyl-3-(all-trans-polyprenyl)benzene-1,4-diol (R09737, EC 2.1.1.201). Catalysed by 2-methoxy-6-polyprenyl-1,4-benzoquinol methylase: Coq5 (117219344).
Step 7: 5-Methoxy-2-methyl-3-(all-trans-polyprenyl)benzene-1,4-diol => 2-Polyprenyl-3-methyl-6-methoxy-1,4-benzoquinone. Reaction R13456. No gene is listed for this step.
Step 8: 2-Polyprenyl-3-methyl-6-methoxy-1,4-benzoquinone <=> 2-Polyprenyl-3-methyl-5-hydroxy-6-methoxy-1,4-benzoquinone. 2-Polyprenyl-3-methyl-6-methoxy-1,4-benzoquinone + NADH + Oxygen <=> 2-Polyprenyl-3-methyl-5-hydroxy-6-methoxy-1,4-benzoquinone + NAD+ + H2O (R13408, EC 1.14.13.253). Catalysed by 3-demethoxyubiquinone 3-hydroxylase (NADH): Coq7 (117221262).
Step 9: 2-Polyprenyl-3-methyl-5-hydroxy-6-methoxy-1,4-benzoquinone <=> Ubiquinone. 2-Polyprenyl-3-methyl-5-hydroxy-6-methoxy-1,4-benzoquinone + S-Adenosyl-L-methionine <=> Ubiquinone + S-Adenosyl-L-homocysteine (R08781, EC 2.1.1.64). Catalysed by polyprenyldihydroxybenzoate methyltransferase / 3-demethylubiquinol 3-O-methyltransferase: Coq3.

[Reaction sequence 13]
Step 1: Propanoyl-CoA <=> Propenoyl-CoA. Electron-transferring flavoprotein + Propanoyl-CoA <=> Reduced electron-transferring flavoprotein + Propenoyl-CoA (R04432, EC 1.3.8.1). Catalysed by butyryl-CoA dehydrogenase: Arc42. Alternatively: Propanoyl-CoA + Oxygen <=> Propenoyl-CoA + Hydrogen peroxide (R12356, EC 1.3.3.6). Catalysed by acyl-CoA oxidase: 117222709, 117229279.
Step 2: Propenoyl-CoA <=> 3-Hydroxypropionyl-CoA. 3-Hydroxypropionyl-CoA <=> Propenoyl-CoA + H2O (R03045, EC 4.2.1.17). Catalysed by enoyl-CoA hydratase: Echs1; enoyl-CoA hydratase / long-chain 3-hydroxyacyl-CoA dehydrogenase: Mtpalpha.
Step 3: 3-Hydroxypropionyl-CoA <=> 3-Hydroxypropanoate. 3-Hydroxypropanoate + CoA <=> 3-Hydroxypropionyl-CoA + H2O (R03158, EC 3.1.2.4). Catalysed by 3-hydroxyisobutyryl-CoA hydrolase: Hibch (117217685).
Step 4: 3-Hydroxypropanoate <=> 3-Oxopropanoate. 3-Hydroxypropanoate + NAD+ <=> 3-Oxopropanoate + NADH + H+ (R01608, EC 1.1.1.59). Catalysed by 3-hydroxyisobutyrate/3-hydroxypropionate dehydrogenase: 117221781.
Step 5: 3-Oxopropanoate <=> Acetyl-CoA. 3-Oxopropanoate + CoA + NAD+ <=> Acetyl-CoA + CO2 + NADH + H+ (R00705, EC 1.2.1.18, 1.2.1.27). Catalysed by malonate-semialdehyde dehydrogenase (acetylating) / methylmalonate-semialdehyde dehydrogenase: 117220559. Alternatively: 3-Oxopropanoate + CoA + NADP+ <=> Acetyl-CoA + CO2 + NADPH + H+ (R00706, EC 1.2.1.18). Catalysed by malonate-semialdehyde dehydrogenase (acetylating) / methylmalonate-semialdehyde dehydrogenase: 117220559.

[Reaction sequence 14]
Step 1: trans,trans-Farnesyl diphosphate <=> (2E,6E)-Farnesol. trans,trans-Farnesyl diphosphate + 2 H2O <=> (2E,6E)-Farnesol + 2 Orthophosphate (R08144, EC 3.1.3.-). Catalysed by farnesyl diphosphate phosphatase: 117224153, 117224159.
Step 2: (2E,6E)-Farnesol <=> 2-trans,6-trans-Farnesal. (2E,6E)-Farnesol + NADP+ <=> 2-trans,6-trans-Farnesal + NADPH + H+ (R03264, EC 1.1.1.216). Catalysed by NADP+-dependent farnesol dehydrogenase: 117222294, 117227712, 117227951.
Step 3: 2-trans,6-trans-Farnesal <=> Farnesoic acid. 2-trans,6-trans-Farnesal + NAD+ + H2O <=> Farnesoic acid + NADH + H+ (R08146, EC 1.2.1.3). Catalysed by aldehyde dehydrogenase (NAD+): Aldh (117221988), 117223974.
Step 4: Farnesoic acid <=> Methyl farnesoate. Farnesoic acid + S-Adenosyl-L-methionine <=> Methyl farnesoate + S-Adenosyl-L-homocysteine (R08147, EC 2.1.1.325). Catalysed by juvenile hormone-III synthase: jhamt (117226489).
Step 5: Methyl farnesoate <=> Juvenile hormone III. Methyl farnesoate + [Reduced NADPH---hemoprotein reductase] + Oxygen <=> Juvenile hormone III + [Oxidized NADPH---hemoprotein reductase] + H2O (R08148, EC 1.14.14.127). Catalysed by methyl farnesoate epoxidase / farnesoate epoxidase: 117222866, 117228940.
Step 6: From the product of step 3: Farnesoic acid <=> Juvenile hormone III acid. Farnesoic acid + [Reduced NADPH---hemoprotein reductase] + Oxygen <=> Juvenile hormone III acid + [Oxidized NADPH---hemoprotein reductase] + H2O (R10925, EC 1.14.14.128). Catalysed by methyl farnesoate epoxidase / farnesoate epoxidase: 117222866, 117228940.
Step 7: Juvenile hormone III acid <=> Juvenile hormone III. Juvenile hormone III acid + S-Adenosyl-L-methionine <=> Juvenile hormone III + S-Adenosyl-L-homocysteine (R08151, EC 2.1.1.325). Catalysed by juvenile hormone-III synthase: jhamt.

[Reaction sequence 15]
Step 1: Glycerone phosphate <=> D-Glyceraldehyde 3-phosphate. D-Glyceraldehyde 3-phosphate <=> Glycerone phosphate (R01015, EC 5.3.1.1). Catalysed by triosephosphate isomerase (TIM): Tpi (117227594).
Step 2: D-Glyceraldehyde 3-phosphate <=> 3-Phospho-D-glyceroyl phosphate. D-Glyceraldehyde 3-phosphate + Orthophosphate + NAD+ <=> 3-Phospho-D-glyceroyl phosphate + NADH + H+ (R01061, EC 1.2.1.12). Catalysed by glyceraldehyde 3-phosphate dehydrogenase (phosphorylating): 117219951, 117229023.
Step 3: 3-Phospho-D-glyceroyl phosphate <=> 3-Phospho-D-glycerate. ATP + 3-Phospho-D-glycerate <=> ADP + 3-Phospho-D-glyceroyl phosphate (R01512, EC 2.7.2.3). Catalysed by phosphoglycerate kinase: Pgk (117227473).
Step 4: 3-Phospho-D-glycerate <=> 2-Phospho-D-glycerate. 2-Phospho-D-glycerate <=> 3-Phospho-D-glycerate (R01518, EC 5.4.2.11). Catalysed by 2,3-bisphosphoglycerate-dependent phosphoglycerate mutase: Pglym78 (117229615).
Step 5: 2-Phospho-D-glycerate <=> Phosphoenolpyruvate. 2-Phospho-D-glycerate <=> Phosphoenolpyruvate + H2O (R00658, EC 4.2.1.11). Catalysed by enolase 1/2/3: Eno (117219837), 117224323.
Step 6: Phosphoenolpyruvate <=> Pyruvate. ATP + Pyruvate <=> ADP + Phosphoenolpyruvate (R00200, EC 2.7.1.40). Catalysed by pyruvate kinase: 117220500, 117220501.

[Reaction sequence 16]
Step 1: UDP <=> dUDP. Reaction R02018 (RnrL, RnrS), as in step 7 of reaction sequence 9.
Step 2: dUDP <=> dUTP. Reaction R02331 (117220381, awd, nmdyn-D7), as in step 8 of reaction sequence 9.
Step 3: dUTP <=> dUMP. dUTP + H2O <=> dUMP + Diphosphate (R02100, EC 3.6.1.23). Catalysed by dUTP diphosphatase: 117223688.
Step 4: dUMP <=> dTMP. dUMP + 5,10-Methylenetetrahydrofolate <=> Dihydrofolate + dTMP (R02101, EC 2.1.1.45). Catalysed by thymidylate synthase: Ts (117226827).
Step 5: dTMP <=> dTDP. ATP + dTMP <=> ADP + dTDP (R02094, EC 2.7.4.9). Catalysed by dTMP kinase: 117221033.
Step 6: dTDP <=> dTTP. ATP + dTDP <=> ADP + dTTP (R02093, EC 2.7.4.6). Catalysed by nucleoside-diphosphate kinase: 117220381, awd, nmdyn-D7.

[Reaction sequence 17]
Step 1: IMP <=> Xanthosine 5'-phosphate. IMP + NAD+ + H2O <=> Xanthosine 5'-phosphate + NADH + H+ (R01130, EC 1.1.1.205). Catalysed by IMP dehydrogenase: ras (117219349).
Step 2: Xanthosine 5'-phosphate <=> GMP. ATP + Xanthosine 5'-phosphate + Ammonia <=> AMP + Diphosphate + GMP (R01230, EC 6.3.5.2). Catalysed by GMP synthase (glutamine-hydrolysing): bur (117223173). Alternatively: ATP + Xanthosine 5'-phosphate + L-Glutamine + H2O <=> AMP + Diphosphate + GMP + L-Glutamate (R01231, EC 6.3.5.2). Catalysed by GMP synthase (glutamine-hydrolysing): bur.
Step 3: GMP <=> GDP. ATP + GMP <=> ADP + GDP (R00332, EC 2.7.4.8). Catalysed by guanylate kinase: 117219245.
Step 4: GDP <=> GTP. ATP + GDP <=> ADP + GTP (R00330, EC 2.7.4.6). Catalysed by nucleoside-diphosphate kinase: 117220381, awd, nmdyn-D7.

[Reaction sequence 18]
Step 1: UMP <=> UDP. ATP + UMP <=> ADP + UDP (R00158, EC 2.7.4.14). Catalysed by UMP-CMP kinase: Dak1 (117220720).
Step 2: UDP <=> UTP. ATP + UDP <=> ADP + UTP (R00156, EC 2.7.4.6). Catalysed by nucleoside-diphosphate kinase: 117220381, awd, nmdyn-D7.
Step 3: UTP <=> CTP. ATP + UTP + Ammonia <=> ADP + Orthophosphate + CTP (R00571, EC 6.3.4.2). Catalysed by CTP synthase: Ctps (117227879). Alternatively: ATP + UTP + L-Glutamine + H2O <=> ADP + Orthophosphate + CTP + L-Glutamate (R00573, EC 6.3.4.2). Catalysed by CTP synthase: Ctps.
Step 4: CTP <=> CDP. ATP + CDP <=> ADP + CTP (R00570, EC 2.7.4.6). Catalysed by nucleoside-diphosphate kinase: 117220381, awd, nmdyn-D7.

[Reaction sequence 19]
Step 1: Tetrahydrofolate <=> 5,10-Methylenetetrahydrofolate. 5,10-Methylenetetrahydrofolate + Glycine + H2O <=> Tetrahydrofolate + L-Serine (R00945, EC 2.1.2.1). Catalysed by glycine hydroxymethyltransferase: Shmt (117219464).
Step 2: 5,10-Methylenetetrahydrofolate <=> 5,10-Methenyltetrahydrofolate. 5,10-Methylenetetrahydrofolate + NADP+ <=> 5,10-Methenyltetrahydrofolate + NADPH (R01220, EC 1.5.1.5). Catalysed by methylenetetrahydrofolate dehydrogenase (NADP+) / methenyltetrahydrofolate cyclohydrolase / formyltetrahydrofolate synthetase: pug (117218350). Alternatively: 5,10-Methylenetetrahydrofolate + NAD+ <=> 5,10-Methenyltetrahydrofolate + NADH (R01218, EC 1.5.1.15). Catalysed by methylenetetrahydrofolate dehydrogenase(NAD+) / 5,10-methenyltetrahydrofolate cyclohydrolase: 117225511.
Step 3: 5,10-Methenyltetrahydrofolate <=> 10-Formyltetrahydrofolate. 5,10-Methenyltetrahydrofolate + H2O <=> 10-Formyltetrahydrofolate + H+ (R01655, EC 3.5.4.9). Catalysed by methylenetetrahydrofolate dehydrogenase (NADP+) / methenyltetrahydrofolate cyclohydrolase / formyltetrahydrofolate synthetase: pug; methylenetetrahydrofolate dehydrogenase(NAD+) / 5,10-methenyltetrahydrofolate cyclohydrolase: 117225511.
Step 4: 10-Formyltetrahydrofolate <=> Tetrahydrofolate. Tetrahydrofolate + Formate + ATP <=> ADP + Orthophosphate + 10-Formyltetrahydrofolate (R00943, EC 6.3.4.3). Catalysed by methylenetetrahydrofolate dehydrogenase (NADP+) / methenyltetrahydrofolate cyclohydrolase / formyltetrahydrofolate synthetase: pug.

[Reaction sequence 20]
Step 1: L-Tyrosine <=> 3-(4-Hydroxyphenyl)pyruvate. L-Tyrosine + 2-Oxoglutarate <=> 3-(4-Hydroxyphenyl)pyruvate + L-Glutamate (R00734, EC 2.6.1.1, 2.6.1.5). Catalysed by tyrosine aminotransferase: Tat (117227924); aspartate aminotransferase, cytoplasmic: Got1 (117219728); aspartate aminotransferase, mitochondrial: Got2 (117224696).
Step 2: 3-(4-Hydroxyphenyl)pyruvate <=> Homogentisate. 3-(4-Hydroxyphenyl)pyruvate + Oxygen <=> Homogentisate + CO2 (R02521, EC 1.13.11.27). Catalysed by 4-hydroxyphenylpyruvate dioxygenase: Hpd (117218135).
Step 3: Homogentisate <=> 4-Maleylacetoacetate. Homogentisate + Oxygen <=> 4-Maleylacetoacetate (R02519, EC 1.13.11.5). Catalysed by homogentisate 1,2-dioxygenase: hgo (117220601).
Step 4: 4-Maleylacetoacetate <=> 4-Fumarylacetoacetate (R03181, EC 5.2.1.2). Catalysed by maleylacetoacetate isomerase: 117221365.
Step 5: 4-Fumarylacetoacetate <=> Acetoacetate + Fumarate. Acetoacetate + Fumarate <=> 4-Fumarylacetoacetate + H2O (R01364, EC 3.7.1.2). Catalysed by fumarylacetoacetase: Faa (117224712).

[Reaction sequence 21]
Step 1: D-Fructose 6-phosphate + D-Glyceraldehyde 3-phosphate <=> D-Erythrose 4-phosphate + D-Xylulose 5-phosphate (R01067, EC 2.2.1.1). Catalysed by transketolase: 117229592.
Step 2: D-Erythrose 4-phosphate + D-Fructose 6-phosphate <=> Sedoheptulose 7-phosphate + D-Glyceraldehyde 3-phosphate. Sedoheptulose 7-phosphate + D-Glyceraldehyde 3-phosphate <=> D-Erythrose 4-phosphate + D-Fructose 6-phosphate (R08575, EC 2.2.1.2). Catalysed by transaldolase: Taldo (117221170).
Step 3: Sedoheptulose 7-phosphate + D-Glyceraldehyde 3-phosphate <=> D-Ribose 5-phosphate + D-Xylulose 5-phosphate (R01641, EC 2.2.1.1). Catalysed by transketolase: 117229592.
Step 4: D-Xylulose 5-phosphate <=> D-Ribulose 5-phosphate. D-Ribulose 5-phosphate <=> D-Xylulose 5-phosphate (R01529, EC 5.1.3.1). Catalysed by ribulose-phosphate 3-epimerase: Rpe (117225200).
Step 5: D-Ribulose 5-phosphate <=> D-Ribose 5-phosphate. D-Ribose 5-phosphate <=> D-Ribulose 5-phosphate (R01056, EC 5.3.1.6). Catalysed by ribose 5-phosphate isomerase A: Rpi (117219726).

[Reaction sequence 22]
Step 1: Pantothenate <=> D-4'-Phosphopantothenate. ATP + Pantothenate <=> ADP + D-4'-Phosphopantothenate (R03018, EC 2.7.1.33). Catalysed by type II pantothenate kinase: fbl (117228904).
Step 2: D-4'-Phosphopantothenate <=> (R)-4'-Phosphopantothenoyl-L-cysteine. ATP + D-4'-Phosphopantothenate + L-Cysteine <=> AMP + Diphosphate + (R)-4'-Phosphopantothenoyl-L-cysteine (R04230, EC 6.3.2.51). Catalysed by phosphopantothenate---cysteine ligase (ATP): Ppcs (117221565).
Step 3: (R)-4'-Phosphopantothenoyl-L-cysteine <=> Pantetheine 4'-phosphate. (R)-4'-Phosphopantothenoyl-L-cysteine <=> Pantetheine 4'-phosphate + CO2 (R03269, EC 4.1.1.36). Catalysed by phosphopantothenoylcysteine decarboxylase: Ppcdc (117222681).
Step 4: Pantetheine 4'-phosphate <=> Dephospho-CoA. ATP + Pantetheine 4'-phosphate <=> Diphosphate + Dephospho-CoA (R03035, EC 2.7.7.3). Catalysed by phosphopantetheine adenylyltransferase / dephospho-CoA kinase: Ppat-Dpck (117221683).
Step 5: Dephospho-CoA <=> CoA. ATP + Dephospho-CoA <=> ADP + CoA (R00130, EC 2.7.1.24). Catalysed by phosphopantetheine adenylyltransferase / dephospho-CoA kinase: Ppat-Dpck.

[Reaction sequence 23]
Step 1: Palmitoyl-CoA <=> 3-Dehydrosphinganine. Palmitoyl-CoA + L-Serine <=> 3-Dehydrosphinganine + CoA + CO2 (R01281, EC 2.3.1.50). Catalysed by serine palmitoyltransferase: lace (117219048), Spt-I (117223422).
Step 2: 3-Dehydrosphinganine <=> Sphinganine. Sphinganine + NADP+ <=> 3-Dehydrosphinganine + NADPH + H+ (R02978, EC 1.1.1.102). Catalysed by 3-dehydrosphinganine reductase: Kdsr (117223077).
Step 3: Sphinganine <=> Dihydroceramide. Acyl-CoA + Sphinganine <=> CoA + Dihydroceramide (R06517, EC 2.3.1.291). Catalysed by sphingoid base N-palmitoyltransferase: schlank (117229463).
Step 4: Dihydroceramide <=> N-Acylsphingosine. Dihydroceramide + 2 Ferrocytochrome b5 + Oxygen + 2 H+ <=> N-Acylsphingosine + 2 Ferricytochrome b5 + 2 H2O (R06519, EC 1.14.19.17). Catalysed by sphingolipid 4-desaturase/C4-monooxygenase: ifc (117227408).
Step 5: N-Acylsphingosine <=> Sphingosine. N-Acylsphingosine + H2O <=> Fatty acid + Sphingosine (R01494, EC 3.5.1.23). Catalysed by alkaline ceramidase: bwa (117221582); neutral ceramidase: CDase (117218179).

[Reaction sequence 24]
Step 1: (Glc)3 (GlcNAc)2 (Man)9 (Asn)1 <=> (Glc)2 (GlcNAc)2 (Man)9 (Asn)1. H2O + G00009 <=> beta-D-Glucose + G00171 (R05979, EC 3.2.1.106). Catalysed by mannosyl-oligosaccharide glucosidase: GCS1 (117219508).
Step 2: (Glc)2 (GlcNAc)2 (Man)9 (Asn)1 <=> (Glc)1 (GlcNAc)2 (Man)9 (Asn)1. H2O + G00171 <=> D-Glucose + G00010 (R05980, EC 3.2.1.207). Catalysed by mannosyl-oligosaccharide alpha-1,3-glucosidase: GCS2alpha (117221829).
Step 3: (Glc)1 (GlcNAc)2 (Man)9 (Asn)1 <=> (GlcNAc)2 (Man)9 (Asn)1. H2O + G00010 <=> D-Glucose + G00011 (R05981, EC 3.2.1.207). Catalysed by mannosyl-oligosaccharide alpha-1,3-glucosidase: GCS2alpha.
Step 4: (GlcNAc)2 (Man)9 (Asn)1 <=> (GlcNAc)2 (Man)8 (Asn)1. H2O + G00011 <=> D-Mannose + G10694 (R06722, EC 3.2.1.209). Catalysed by endoplasmic reticulum Man9GlcNAc2 1,2-alpha-mannosidase: alpha-Man-Ib (117226426).
Step 5: (GlcNAc)2 (Man)8 (Asn)1 <=> (GlcNAc)2 (Man)5 (Asn)1. G10694 + 3 H2O <=> G00012 + 3 D-Mannose (R12479, EC 3.2.1.113). Catalysed by mannosyl-oligosaccharide alpha-1,2-mannosidase: 117223883.

[Reaction sequence 25]
Step 1: GMP <=> Guanosine. GMP + H2O <=> Guanosine + Orthophosphate (R01227, EC 3.1.3.5). Catalysed by 5'-nucleotidase: Nt5b; 5'-nucleotidase: 117226463.
Step 2: Guanosine <=> Guanine. Guanosine + Orthophosphate <=> Guanine + alpha-D-Ribose 1-phosphate (R02147, EC 2.4.2.1). Catalysed by purine-nucleoside phosphorylase: 117223469.
Step 3: Guanine <=> Xanthine. Guanine + H2O <=> Xanthine + Ammonia (R01676, EC 3.5.4.3). Catalysed by guanine deaminase: DhpD (117225044).
Step 4: Xanthine <=> Urate. Reaction R02103 (ry, 117227018), as in step 7 of reaction sequence 8. Alternatively: Reaction R02107 (ry, 117227018), as in step 7 of reaction sequence 8.

[Reaction sequence 26]
Step 1: L-Methionine <=> S-Adenosyl-L-methionine. Orthophosphate + Diphosphate + S-Adenosyl-L-methionine <=> ATP + L-Methionine + H2O (R00177, EC 2.5.1.6). Catalysed by S-adenosylmethionine synthetase: Sam-S (117225260).
Step 2: S-Adenosyl-L-methionine <=> S-Adenosyl-L-homocysteine. S-Adenosyl-L-methionine + DNA cytosine <=> S-Adenosyl-L-homocysteine + 5-Methylcytosine in DNA (R04858, EC 2.1.1.37). Catalysed by DNA (cytosine-5)-methyltransferase 1: Dnmt1a (117219423), 117220317.

This pathway is Metabolic pathways - Megalopta genalis.
KEGG pathway mgen01100
